NAD metabolism in Bifidobacterium kashiwanohense DSM 21854
Subsystem of AGORA 1.03 Bifidobacterium kashiwanohense DSM 21854, a genome-scale metabolic model of Bifidobacterium kashiwanohense DSM 21854. It holds 20 reactions and 14 genes.

1. L-aspartate oxidase (ASPO1), EC 1.4.3.16, 1.4.3.2
   L-aspartate(1-) + H2O + O2 => Hydrogen peroxide + Ammonium + Oxaloacetate  (cytosol)
   Genes: g.239945.CDS.492

2. L-aspartate oxidase (ASPO5), EC 1.5.99
   L-aspartate(1-) + Fumarate => H+ + Iminoaspartate + Succinate  (cytosol)

3. quinolinate synthase (QULNS), EC 2.5.1.72
   Dihydroxyacetone phosphate + Iminoaspartate => 2 H2O + phosphate + quinolinate(2-)  (cytosol)
   Genes: g.239945.CDS.885

4. Nicotinate-Nucleotide Diphosphorylase (Carboxylating) (NNDPR), EC 2.4.2.19
   2 H+ + 5-Phospho-alpha-D-ribose 1-diphosphate + quinolinate(2-) => CO2 + Nicotinate D-ribonucleotide + Diphosphate  (cytosol)
   Genes: g.239945.CDS.600 or g.239945.CDS.1222

5. Nicotinate-Nucleotide Adenylyltransferase (NNATr), EC 2.7.7.1, 2.7.7.18
   ATP + H+ + Nicotinate D-ribonucleotide => Deamino-NAD+ + Diphosphate  (cytosol)
   Genes: g.239945.CDS.1171 or g.239945.CDS.1171

6. NAD synthase (nh3) (NADS1), EC 6.3.1.5, 6.3.5.1
   ATP + Deamino-NAD+ + Ammonium => AMP + H+ + NAD+ + Diphosphate  (cytosol)
   Genes: g.239945.CDS.1075

7. NAD Synthase (Glutamine-Hydrolysing) (NADS2), EC 6.3.5.1
   ATP + Deamino-NAD+ + L-glutamine + H2O => AMP + L-glutamate(1-) + H+ + NAD+ + Diphosphate  (cytosol)
   Genes: g.239945.CDS.1075

8. Nicotinate-nucleotide dimethylbenzimidazole phosphoribosyltransferase (NNDMBRT), EC 2.4.2.21
   5,6-Dimethylbenzimidazole + Nicotinate D-ribonucleotide => N1-(5-Phospho-alpha-D-ribosyl)-5,6-dimethylbenzimidazole + H+ + Nicotinate  (cytosol)
   Genes: unknown gene

9. NAPRTase (NAPRT), EC 2.4.2.11
   H+ + Nicotinate + 5-Phospho-alpha-D-ribose 1-diphosphate => Nicotinate D-ribonucleotide + Diphosphate  (cytosol)
   Genes: g.239945.CDS.1524

10. nucleotide phosphatase (NP1_r), EC 2.4.2.1
   H+ + Nicotinate + alpha-D-Ribose 1-phosphate <=> Nicotinate D-ribonucleoside + phosphate  (cytosol)
   Genes: g.239945.CDS.696

11. L-aspartate oxidase (ASPO6), EC 1.4.3.16
   L-aspartate(1-) + O2 => Hydrogen peroxide + H+ + Iminoaspartate  (cytosol)
   Genes: g.239945.CDS.492

12. NAD Kinase (NADK), EC 2.7.1.23
   ATP + NAD+ => ADP + H+ + NADP+  (cytosol)
   Genes: g.239945.CDS.1217

13. NAD kinase (dTTP) (NADK2), EC 2.7.1.23
   dTTP + NAD+ => dTDP + H+ + NADP+  (cytosol)
   Genes: g.239945.CDS.1217

14. NAD Nucleosidase (NADN), EC 3.2.2.5, 3.2.2.6, 3.5.1.-
   H2O + NAD+ => ADPribose + H+ + Nicotinamide  (cytosol)

15. nicotinamidase (NNAM), EC 3.5.1.19
   H2O + Nicotinamide => Nicotinate + Ammonium  (cytosol)
   Genes: g.239945.CDS.289

16. Purine-Nucleoside Phosphorylase (PNP), EC 2.4.2, 2.4.2.1
   phosphate + N-Ribosylnicotinamide <=> H+ + Nicotinamide + alpha-D-Ribose 1-phosphate  (cytosol)
   Genes: g.239945.CDS.696

17. nicotinamide-nucleotide adenylyltransferase (NMNAT), EC 2.7.7.1, 2.7.7.18
   ATP + H+ + NMN => NAD+ + Diphosphate  (cytosol)
   Genes: g.239945.CDS.1171

18. NMN phosphatase (NMNPH)
   ADP + H+ + NMN => ATP + N-Ribosylnicotinamide  (cytosol)
   Genes: g.239945.CDS.779

19. NAD(P) transhydrogenase (B-specific) (THD1)
   NAD+ + NADPH <=> NADH + NADP+  (cytosol)
   Genes: (g.239945.CDS.1856 or g.239945.CDS.1740) or g.239945.CDS.1460

20. NAD(P) transhydrogenase (THD2), EC 1.6.1.1
   2 H+ [extracellular space] + NADH [cytosol] + NADP+ [cytosol] => 2 H+ [cytosol] + NAD+ [cytosol] + NADPH [cytosol]
   Genes: g.239945.CDS.1460 and (g.239945.CDS.1740 or g.239945.CDS.1856)